SRR9205876.asm1 (Gibbons-Lab/2021_microbiome_course_data): Alternate Carbon and Nitrogen source, D Amino acids Metabolism
Organism: an organism or community that the file does not name
3 reactions and 1 gene.
The model file names no subsystems; reactions are grouped by the subsystem or pathway that their identifiers have in BiGG, VMH, KEGG or MetaCyc, so a group may be only a fragment of its pathway.

- L-Cysteine <=> D-Cysteine in the cytosol. Cysteine racemase, encoded by k141_54_40.
- L-Methionine <=> D-Methionine in the cytosol. Methionine racemase, encoded by k141_54_40.
- FAD + H2O + D-Methionine => 2-keto-4-methylthiobutyrate + FADH2 + Ammonium in the cytosol. D Amino acid dehydrogenase  D met, no gene assigned.